Carbon fixation pathways in prokaryotes - Chlamydia trachomatis L3/404/LN
KEGG pathway ctrn00720
Organism: Chlamydia trachomatis L3/404/LN (Prokaryotes > Bacteria > Chlamydiota > Chlamydia)
Derived from the reference map by orthology, which does not show that the pathway is active here.
Class: Metabolism > Energy metabolism

Reactions
Acetyl-CoA => Malonyl-CoA. ATP + Acetyl-CoA + HCO3- <=> ADP + Orthophosphate + Malonyl-CoA (R00742, EC 6.4.1.2). Catalysed by acetyl-CoA carboxylase, biotin carboxylase subunit: L3404_00126; acetyl-CoA carboxylase carboxyl transferase subunit alpha: L3404_00270; acetyl-CoA carboxylase carboxyl transferase subunit beta: L3404_00298; acetyl-CoA carboxylase biotin carboxyl carrier protein: L3404_00125.
Succinate <=> Fumarate. Quinone + Succinate <=> Hydroquinone + Fumarate (R02164, EC 1.3.5.1). Catalysed by succinate dehydrogenase flavoprotein subunit: L3404_00620; succinate dehydrogenase iron-sulfur subunit: L3404_00619; succinate dehydrogenase cytochrome b subunit: L3404_00621.
Fumarate <=> (S)-Malate. (S)-Malate <=> Fumarate + H2O (R01082, EC 4.2.1.2). Catalysed by fumarate hydratase, class II: L3404_00911.
Oxaloacetate => (S)-Malate. (S)-Malate + NAD+ <=> Oxaloacetate + NADH + H+ (R00342, EC 1.1.1.37). Catalysed by malate dehydrogenase: L3404_00390.
Succinate => Succinyl-CoA. ATP + Succinate + CoA <=> ADP + Orthophosphate + Succinyl-CoA (R00405, EC 6.2.1.5). Catalysed by succinyl-CoA synthetase alpha subunit: L3404_00874; succinyl-CoA synthetase beta subunit: L3404_00873.
10-Formyltetrahydrofolate => 5,10-Methenyltetrahydrofolate. 5,10-Methenyltetrahydrofolate + H2O <=> 10-Formyltetrahydrofolate + H+ (R01655, EC 3.5.4.9). Catalysed by methylenetetrahydrofolate dehydrogenase (NADP+) / methenyltetrahydrofolate cyclohydrolase: L3404_00081.
5,10-Methenyltetrahydrofolate => 5,10-Methylenetetrahydrofolate. 5,10-Methylenetetrahydrofolate + NADP+ <=> 5,10-Methenyltetrahydrofolate + NADPH (R01220, EC 1.5.1.5). Catalysed by methylenetetrahydrofolate dehydrogenase (NADP+) / methenyltetrahydrofolate cyclohydrolase: L3404_00081.
